Lactobacillus rhamnosus PEL5 (Tjmoutinho/Lactobacillus): Fatty acid biosynthesis
Organism: Lacticaseibacillus rhamnosus
12 reactions and 5 genes.
The model file names no subsystems; reactions are grouped by the subsystem or pathway that their identifiers have in BiGG, VMH, KEGG or MetaCyc, so a group may be only a fragment of its pathway.

reaction | equation | compartment | EC | gene rule | PMID
rxn05458_c: [Acyl-carrier-protein] acetyltransferase | CoA + H+ + hexadecanoyl-acp <=> Palmitoyl-CoA + ACP | cytosol | - | 1457395_._3_._peg_._571 | -
rxn05465_c: Malonyl-CoA:[acyl-carrier-protein] S-malonyltransferase | H+ + Malonyl-CoA + ACP <=> CoA + Malonyl-acyl-carrierprotein- | cytosol | 2.3.1.39, 2.3.1.85, 2.3.1.86 | 1457395_._3_._peg_._571 | -
rxn05346_c: butyryl-[acyl-carrier protein]:malonyl-[acyl-carrier-protein] C-acyltransferase (decarboxylating) | Butyryl-ACP + Malonyl-acyl-carrierprotein- => CO2 + 3-Oxohexanoyl-[acp] + ACP | cytosol | 2.3.1.179, 2.3.1.180, 2.3.1.41 | 1457395_._3_._peg_._569 and 1457395_._3_._peg_._574 | -
rxn05349_c: acetyl-CoA:[acyl-carrier-protein] S-acetyltransferase | Acetyl-CoA + ACP <=> CoA + Acetyl-ACP | cytosol | 2.3.1.179, 2.3.1.180, 2.3.1.38 | 1457395_._3_._peg_._569 and 1457395_._3_._peg_._574 | -
rxn05347_c: Acyl-[acyl-carrier-protein]:malonyl-[acyl-carrier-protein] C-acyltransferase (decarboxylating) | Malonyl-acyl-carrierprotein- + Acetyl-ACP => CO2 + Acetoacetyl-ACP + ACP | cytosol | 2.3.1.179, 2.3.1.180, 2.3.1.41 | 1457395_._3_._peg_._569 and 1457395_._3_._peg_._574 | -
rxn05350_c: hexanoyl-[acyl-carrier protein]:malonyl-[acyl-carrier-protein] C-acyltransferase (decarboxylating) | H+ + Hexanoyl-ACP + Malonyl-acyl-carrierprotein- => CO2 + 3-oxooctanoyl-acp + ACP | cytosol | 2.3.1.179, 2.3.1.180, 2.3.1.41 | 1457395_._3_._peg_._569 and 1457395_._3_._peg_._574 | -
rxn05348_c: Decanoyl-[acyl-carrier protein]:malonyl-[acyl-carrier-protein] C-acyltransferase (decarboxylating) | Decanoyl-ACP + Malonyl-acyl-carrierprotein- => CO2 + 3-oxododecanoyl-acp + ACP | cytosol | 2.3.1.179, 2.3.1.180, 2.3.1.41 | 1457395_._3_._peg_._569 and 1457395_._3_._peg_._574 | -
rxn05345_c: dodecanoyl-[acyl-carrier-protein]:malonyl-[acyl-carrier-protein] C-acyltransferase (decarboxylating) | Dodecanoyl-ACP + Malonyl-acyl-carrierprotein- => CO2 + 3-oxotetradecanoyl-acp + ACP | cytosol | 2.3.1.179, 2.3.1.180, 2.3.1.41 | 1457395_._3_._peg_._569 and 1457395_._3_._peg_._574 | -
rxn05344_c: Tetradecanoyl-[acyl-carrier protein]:malonyl-[acyl-carrier-protein] C-acyltransferase (decarboxylating) | Myristoyl-ACP + Malonyl-acyl-carrierprotein- => CO2 + 3-oxohexadecanoyl-acp + ACP | cytosol | 2.3.1.179, 2.3.1.180, 2.3.1.41 | 1457395_._3_._peg_._569 and 1457395_._3_._peg_._574 | -
rxn05343_c: Octanoyl-[acyl-carrier protein]:malonyl-[acyl-carrier-protein] C-acyltransferase (decarboxylating) | Octanoyl-ACP + Malonyl-acyl-carrierprotein- => CO2 + 3-oxodecanoyl-acp + ACP | cytosol | 2.3.1.179, 2.3.1.180, 2.3.1.41 | 1457395_._3_._peg_._569 and 1457395_._3_._peg_._574 | -
rxn00947_c: Palmitate:CoA ligase (AMP-forming) | ATP + CoA + Palmitate => PPi + AMP + H+ + Palmitoyl-CoA | cytosol | 6.2.1.3 | 1457395_._3_._peg_._345 | -
rxn00533_c: Acetyl-CoA:carbon-dioxide ligase (ADP-forming) | ATP + Acetyl-CoA + H2CO3 <=> ADP + Phosphate + H+ + Malonyl-CoA | cytosol | 6.4.1.2 | 1457395_._3_._peg_._1761 | -